One subsystem of AGORA2 Staphylococcus aureus M1170, a genome-scale metabolic model of Staphylococcus aureus M1170, version 2.01: 33 reactions and 33 genes.

1. 6-phospho-beta-glucosidase, EC 3.2.1.86
   Water + Salicin 6-phosphate -> 2-(Hydroxymethyl)phenol + D-Glucose 6-phosphate  (cytosol)
   Genes: U5Y_RS09400
   MetaNetX MNXR68225

2. alpha-D-Glucose 6-phosphate ketol-isomerase, EC 5.3.1.9
   D-Glucose 6-phosphate <-> beta-D-glucose 6-phosphate  (cytosol)
   Genes: U5Y_RS12295
   MetaNetX MNXR69084

3. beta-D-Glucose 6-phosphate ketol-isomerase, EC 5.3.1.9
   beta-D-glucose 6-phosphate <-> D-Fructose 6-phosphate  (cytosol)
   Genes: U5Y_RS12295
   MetaNetX MNXR82946

4. Phosphofructokinase, EC 2.7.1.11
   ATP + D-Fructose 6-phosphate -> ADP + D-Fructose 1,6-bisphosphate + proton  (cytosol)
   Genes: 1158472.3.2521_22.peg
   MetaNetX MNXR102507

5. Fructose-Bisphosphate Aldolase, EC 4.1.2.13
   D-Fructose 1,6-bisphosphate <-> Dihydroxyacetone phosphate + Glyceraldehyde 3-phosphate  (cytosol)
   Genes: 1158472.3.244_5.peg or 1158472.3.720_4.peg
   Rhea 14732; KEGG R01068; MetaNetX MNXR99459

6. Triose-Phosphate Isomerase, EC 5.3.1.1
   Dihydroxyacetone phosphate <-> Glyceraldehyde 3-phosphate  (cytosol)
   Genes: 1158472.3.1562_45.peg
   KEGG R01015; MetaNetX MNXR104918

7. Glyceraldehyde-3-Phosphate Dehydrogenase, EC 1.2.1.12, 1.2.1.59
   Glyceraldehyde 3-phosphate + Nicotinamide adenine dinucleotide + hydrogenphosphate <-> 3-Phospho-D-glyceroyl phosphate + proton + Nicotinamide adenine dinucleotide - reduced  (cytosol)
   Rhea 10303; KEGG R01061; MetaNetX MNXR100040

8. Acylphosphatase, EC 3.6.1.7
   3-Phospho-D-glyceroyl phosphate + Water -> 3-Phospho-D-glycerate + proton + hydrogenphosphate  (cytosol)
   Genes: U5Y_RS14825
   KEGG R01515; MetaNetX MNXR95410

9. Phosphoglycerate Kinase, EC 2.7.2.3
   3-Phospho-D-glycerate + ATP <-> 3-Phospho-D-glyceroyl phosphate + ADP  (cytosol)
   Genes: 1158472.3.1561_30.peg
   Rhea 14804; KEGG R01512; MetaNetX MNXR102538

10. D-Glyceraldehyde-3-phosphate:NADP+ oxidoreductase(phosphorylating), EC 1.2.1.13, 1.2.1.59
   Glyceraldehyde 3-phosphate + Nicotinamide adenine dinucleotide phosphate + hydrogenphosphate <-> 3-Phospho-D-glyceroyl phosphate + proton + Nicotinamide adenine dinucleotide phosphate - reduced  (cytosol)
   Genes: 1158472.3.2510_15.peg or 1158472.3.63_12.peg
   MetaNetX MNXR50925

11. Phosphoglycerate Mutase, EC 5.4.2.1, 5.4.2.11, 5.4.2.12
   D-Glycerate 2-phosphate <-> 3-Phospho-D-glycerate  (cytosol)
   Genes: 1158472.3.1563_34.peg or 1158472.3.533_33.peg
   Rhea 15904; KEGG R01518; MetaNetX MNXR102547

12. Fructose-Bisphosphatase, EC 3.1.3.11
   D-Fructose 1,6-bisphosphate + Water -> D-Fructose 6-phosphate + hydrogenphosphate  (cytosol)
   Genes: 1158472.3.628_9.peg
   MetaNetX MNXR99465

13. Glucose-6-Phosphate Isomerase, EC 5.3.1.9
   D-Glucose 6-phosphate <-> D-Fructose 6-phosphate  (cytosol)
   Genes: 1158472.3.1655_27.peg
   MetaNetX MNXR102535

14. Phosphoglucomutase, EC 5.4.2.2, 5.4.2.5, 5.4.2.8
   D-Glucose 1-phosphate <-> D-Glucose 6-phosphate  (cytosol)
   KEGG R08639; MetaNetX MNXR102548

15. Salicin 6 phosphate glucohydrolase, EC 3.2.1.86
   Water + Salicin 6-phosphate -> 2-(Hydroxymethyl)phenol + beta-D-glucose 6-phosphate  (cytosol)
   Genes: U5Y_RS09400
   MetaNetX MNXR54928

16. Arbutin 6-phosphate glucohydrolase, EC 3.2.1.86
   Arbutin 6-phosphate + Water -> D-Glucose 6-phosphate + Hydroquinone  (cytosol)
   Genes: U5Y_RS09400
   MetaNetX MNXR80352

17. Arbutin 6-phosphate glucohydrolase, EC 3.2.1.86
   Arbutin 6-phosphate + Water -> beta-D-glucose 6-phosphate + Hydroquinone  (cytosol)
   Genes: U5Y_RS09400
   MetaNetX MNXR79708

18. alcohol dehydrogenase (ethanol), EC 1.1.1.1, 1.1.1.71
   Ethanol + Nicotinamide adenine dinucleotide <-> Acetaldehyde + proton + Nicotinamide adenine dinucleotide - reduced  (cytosol)
   Genes: U5Y_RS08820 or U5Y_RS11005
   Rhea 25293; KEGG R00754; MetaNetX MNXR95725

19. Aldehyde Dehydrogenase (Acetaldehyde, NAD), EC 1.2.1.3, 1.2.1.5
   Acetaldehyde + Water + Nicotinamide adenine dinucleotide -> Acetate + 2 proton + Nicotinamide adenine dinucleotide - reduced  (cytosol)
   Genes: U5Y_RS05225 or U5Y_RS04340
   Rhea 25297; KEGG R00710; MetaNetX MNXR95749

20. Acetyl Coenzyme A Synthetase, EC 6.2.1.1
   Acetate + ATP + Coenzyme A -> Acetyl-CoA + AMP + Diphosphate  (cytosol)
   Genes: U5Y_RS16715
   Rhea 23179; KEGG R00235; MetaNetX MNXR95413

21. pyruvate dehydrogenase (dihydrolipoamide) reversible, EC 2.3.1.12
   S-Acetyldihydrolipoamide + Coenzyme A <-> Acetyl-CoA + dihydrolipoamide  (cytosol)
   Genes: U5Y_RS12945
   MetaNetX MNXR55828

22. pyruvate dehydrogenase (dihydrolipoamide dehydrogenase), EC 1.8.1.4
   dihydrolipoamide + Nicotinamide adenine dinucleotide -> proton + lipoamide + Nicotinamide adenine dinucleotide - reduced  (cytosol)
   Genes: U5Y_RS15680 or U5Y_RS12950 or U5Y_RS10950
   MetaNetX MNXR55548

23. Thiamin diphosphate carboxylase
   Acetaldehyde + Thiamine diphosphate <-> Hydroxy ethyl Thiamin diphosphate  (cytosol)
   Genes: U5Y_RS09015
   MetaNetX MNXR73687

24. aldehyde dehydrogenase D glyceraldehyde NAD
   D-Glyceraldehyde + Water + Nicotinamide adenine dinucleotide -> D-glycerate + 2 proton + Nicotinamide adenine dinucleotide - reduced  (cytosol)
   Genes: U5Y_RS04340 or U5Y_RS05225

25. 6-phospho-beta-glucosidase, EC 3.2.1.86
   6-Phospho-beta-D-glucosyl-(1,4)-D-glucose + Water -> D-Glucose 6-phosphate + D-glucose  (cytosol)
   Genes: U5Y_RS09400
   MetaNetX MNXR93692

26. aldose 1-epimerase (glucose), reversible, EC 5.1.3.3
   beta D-glucose <-> D-glucose  (cytosol)
   Genes: U5Y_RS06285
   MetaNetX MNXR93728

27. Hexokinase (D-Glucose:ATP), EC 2.7.1.1, 2.7.1.2
   ATP + D-glucose -> ADP + D-Glucose 6-phosphate + proton  (cytosol)
   Genes: U5Y_RS15820
   Rhea 17828; KEGG R00299; MetaNetX MNXR100612

28. Enolase, EC 4.2.1.11
   D-Glycerate 2-phosphate <-> Water + Phosphoenolpyruvate  (cytosol)
   Genes: 1158472.3.1564_3.peg
   Rhea 10167; KEGG R00658; MetaNetX MNXR97932

29. Pyruvate Kinase, EC 2.7.1.40
   ADP + proton + Phosphoenolpyruvate -> ATP + Pyruvate  (cytosol)
   Genes: 1158472.3.2520_36.peg
   Rhea 18160; KEGG R00200; MetaNetX MNXR103371

30. L-Lactate Dehydrogenase, EC 1.1.1.27
   L-lactate + Nicotinamide adenine dinucleotide <-> proton + Nicotinamide adenine dinucleotide - reduced + Pyruvate  (cytosol)
   Genes: U5Y_RS09275 or U5Y_RS07580
   Rhea 23447; KEGG R00703; MetaNetX MNXR101040

31. fructose-1-phosphate kinase, EC 2.7.1.56
   ATP + D-Fructose 1-phosphate -> ADP + D-Fructose 1,6-bisphosphate + proton  (cytosol)
   Genes: U5Y_RS11460 and U5Y_RS05595
   MetaNetX MNXR2301

32. ATPD-glucose 6-phosphotransferase, EC 2.7.1.1
   ATP + beta D-glucose -> ADP + beta-D-glucose 6-phosphate + proton  (cytosol)
   Genes: U5Y_RS15820
   MetaNetX MNXR5673

33. Phosphofructokinase, EC 2.7.1.11
   ATP + D-Tagatose 6-phosphate -> ADP + proton + D-Tagatose 1,6-biphosphate  (cytosol)
   Genes: (U5Y_RS11460 and U5Y_RS05595) or U5Y_RS16545
   MetaNetX MNXR4173

Subsystem: Glycolysis/gluconeogenesis